L-proline biosynthesis I in Lachnospiraceae bacterium 1 4 56FAA
Subsystem of Generated by homology with MetaCyc database (JunGeng/Microbiota-D3), a genome-scale metabolic model of Lachnospiraceae bacterium 1 4 56FAA. It holds 3 reactions and 3 genes.

1. glutamate 5-kinase;gamma-glutamyl kinase, EC 2.7.2.11
   ATP + L-glutamate → ADP + gamma-L-glutamyl 5-phosphate  (system)
   Genes: WP_009266567.1

2. glutamate-5-semialdehyde dehydrogenase;gamma-glutamyl phosphate reductase, EC 1.2.1.41
   gamma-L-glutamyl 5-phosphate + NADPH + H+ → L-glutamate-5-semialdehyde + NADP+ + phosphate  (system)
   Genes: WP_009266566.1

3. pyrroline-5-carboxylate reductase;PCA reductase, EC 1.5.1.2
   (S)-1-pyrroline-5-carboxylate + NADH-P-OR-NOP + 2 H+ → NAD(P)+ + L-proline  (system)
   Genes: WP_009267326.1

Genes: WP_009266566.1, WP_009266567.1, WP_009267326.1